AGORA2 Streptococcus mutans TCI 116: Reactions with no subsystem
Organism: Streptococcus mutans TCI 116
12 reactions and 13 genes.

- ADP [cytosol] + 4 H+ [extracellular space] + phosphate [cytosol] => ATP [cytosol] + H2O [cytosol] + 3 H+ [cytosol]. ATP synthase (four protons for one ATP) (EC 3.6.3.14), encoded by K5W_RS0106920 and unknown genes and K5W_RS0106915 and K5W_RS0106925 and unknown gene and K5W_RS0106930 and (K5W_RS0106910 or I6L88_RS02085). MetaNetX MNXR81785.
- 2 H+ [cytosol] + 0.5 O2 [cytosol] + Ubiquinol-8 [cytosol] => H2O [cytosol] + 2 H+ [extracellular space] + Ubiquinone-8 [cytosol]. cytochrome oxidase bd (ubiquinol-8: 2 protons) (EC 1.10.3.14), encoded by unknown genes and K5W_RS0105240 and unknown gene and K5W_RS0105245 and unknown gene. MetaNetX MNXR55178.
- 2 Fe2+ + H+ + NAD+ <=> 2 Fe3+ + NADH in the cytosol. Fe2 NAD oxidoreductase, encoded by K5W_RS0102395. MetaNetX MNXR7459.
- 0.0079397 10-Formyltetrahydrofolate + 0.0079397 2-Demethylmenaquinone 8 + 0.0079397 5-Methyltetrahydrofolate + 0.0079397 acyl carrier protein + 0.0018061 Peptidoglycan polymer (n subunits) + 0.0079397 Adenosylcobalamin + 0.0018061 Anteisoheptadecanoyllipoteichoic acid (n=24), linked, unsubstituted + 0.0018061 Anteisoheptadecanoyllipoteichoic acid (n=24), linked, N-acetyl-D-glucosamine + 0.0018061 Anteisoheptadecanoyllipoteichoic acid (n=24), linked, D-alanine substituted + 0.0018061 Anteisoheptadecanoyllipoteichoic acid (n=24), linked, glucose substituted + 0.26756 L-alanine + 0.0079397 S-Adenosyl-L-methionine + 0.1934 L-arginine + 0.14833 L-asparagine + 0.14833 L-aspartate + 41.2914 ATP + 0.0079397 calcium(2+) + 0.0079397 Chloride + 0.0085871 cardiolipin (tetraoctadecanoyl, n-C18:0) + 0.0085871 cardiolipin (14-methyl-hexadecanoyl, anteiso-C17) + 0.0085871 cardiolipin (15-methyl-hexadecanoyl, iso-C17) + 0.0079397 CoA + 0.0079397 Co2+ + 0.026124 CTP + 0.0079397 Cu2+ + 0.056954 L-cysteine + 0.017013 dATP + 0.0098639 dCTP + 0.0098639 dGTP + DNA replication + 0.017013 dTTP + 0.0079397 FAD + 0.0079397 Fe2+ + 0.0079397 Fe3+ + 0.261 L-glutamine + 0.261 L-glutamate + 0.40933 Glycine + 0.0018061 glycerol teichoic acid (n=45), linked, unsubstituted + 0.0018061 glycerol teichoic acid (n=45), linked, D-ala substituted + 0.0018061 glycerol teichoic acid (n=45), linked, glucose substituted + 0.0079397 Reduced glutathione + 0.042403 GTP + 41.257 H+ + 0.081948 L-histidine + 0.0018061 Isoheptadecanoyllipoteichoic acid (n=24), linked, unsubstituted + 0.0018061 Isoheptadecanoyllipoteichoic acid (n=24), linked, N-acetyl-D-glucosamine + 0.0018061 Isoheptadecanoyllipoteichoic acid (n=24), linked, D-alanine substituted + 0.0018061 Isoheptadecanoyllipoteichoic acid (n=24), linked, glucose substituted + 0.27043 L-isoleucine + 0.0079397 potassium + 0.34746 L-leucine + 0.3237 L-lysine + 0.1135 L-methionine + 0.0079397 magnesium + 0.0079397 Mn2+ + 0.0079397 Menaquinone 8 + 0.0079397 NAD+ + 0.0079397 NADP+ + 0.0085871 phosphatidylethanolamine (dioctadecanoyl, n-C18:0) + 0.0085871 Phosphatidylethanolamine (14-methyl-hexadecanoyl, anteiso-C17) + 0.0085871 Phosphatidylethanolamine (15-methyl-hexadecanoyl, iso-C17) + 0.0085871 Phosphatidylglycerol (dioctadecanoyl, n-C18:0) + 0.0085871 Phosphatidylglycerol (14-methyl-hexadecanoyl, anteiso-C17) + 0.0085871 Phosphatidylglycerol (15-methyl-hexadecanoyl, iso-C17) + 0.17619 L-phenylalanine + 0.0079397 Protoheme + 0.16103 L-proline + Protein biosynthesis + 0.0079397 Putrescine + 0.0079397 Pyridoxal 5-phosphate + 0.0079397 Ubiquinone-8 + 0.0079397 Riboflavin + RNA transcription + 0.21675 L-serine + 0.0079397 Siroheme + 0.0079397 sulfate + 0.0079397 Spermidine + 0.0018061 Stearoyllipoteichoic acid (n=24), linked, unsubstituted + 0.0018061 Stearoyllipoteichoic acid (n=24), linked, N-acetyl-D-glucosamine + 0.0018061 Stearoyllipoteichoic acid (n=24), linked, D-alanine substituted + 0.0018061 Stearoyllipoteichoic acid (n=24), linked, glucose substituted + 0.0018061 minor teichoic acid (acetylgalactosamine glucose phosphate, n=30) + 0.0079397 5,6,7,8-Tetrahydrofolate + 0.0079397 Thiamine diphosphate + 0.18684 L-threonine + 0.054496 L-tryptophan + 0.11104 L-tyrosine + 0.0018061 Undecaprenyl diphosphate + 0.028225 UTP + 0.30772 L-valine + 0.0079397 Zinc => 0.0072242 Peptidoglycan polymer (n-1 subunits) + 41.257 ADP + 0.0079397 apoprotein + Produced biomass + 0.0079397 Cobinamide + 0.0079397 5,6-Dimethylbenzimidazole + 45.354 H2O + 41.2491 phosphate + 0.1849 Diphosphate in the cytosol. bio1, no gene assigned.
- H+ + NADH + Riboflavin => NAD+ + Reduced riboflavin in the cytosol. flavin reductase (NAD) (EC 1.5.1.36, 1.5.1.41), encoded by K5W_RS0102540. MetaNetX MNXR82867.
- Reduced ferredoxin + NADP+ <=> Oxidized ferredoxin + H+ + NADPH in the cytosol. ferredoxin oxidoreductase (EC 1.18.1.2), encoded by WP_002262017.1. MetaNetX MNXR2293.
- H+ + Menaquinone 8 + NADH => Menaquinol 8 + NAD+ in the cytosol. NADH dehydrogenase (menaquinone-8 & 0 protons) (EC 1.6.5.3), encoded by I6L88_RS06350. MetaNetX MNXR83428.
- H+ + NADH + Ubiquinone-8 => NAD+ + Ubiquinol-8 in the cytosol. NADH dehydrogenase (ubiquinone-8 ) (EC 1.6.5.3), encoded by I6L88_RS06350. MetaNetX MNXR83430.
- 4.5 H+ [cytosol] + NADH [cytosol] + Ubiquinone-8 [cytosol] => 3.5 H+ [extracellular space] + NAD+ [cytosol] + Ubiquinol-8 [cytosol]. NADH dehydrogenase (ubiquinone-8 & 3.5 protons) (EC 1.6.5.3), encoded by WP_019803756.1. MetaNetX MNXR83431.
- 3 H+ [cytosol] + Menaquinone 8 [cytosol] + NADH [cytosol] => 2 H+ [extracellular space] + Menaquinol 8 [cytosol] + NAD+ [cytosol]. NADH dehydrogenase (menaquinone-8 & 2 protons) (EC 1.6.5.3), encoded by WP_019803756.1. MetaNetX MNXR69516.
- 2-Demethylmenaquinone 8 [cytosol] + 3.8 H+ [cytosol] + NADH [cytosol] => 2-Demethylmenaquinol 8 [cytosol] + 2.8 H+ [extracellular space] + NAD+ [cytosol]. NADH dehydrogenase (demethylmenaquinone-8 & 2.8 protons) (EC 1.6.5.3), encoded by WP_019803756.1. MetaNetX MNXR69517.
- 2-Demethylmenaquinone 8 + H+ + NADH => 2-Demethylmenaquinol 8 + NAD+ in the cytosol. NADH dehydrogenase (demethylmenaquinone-8 & 0 protons) (EC 1.6.5.3), encoded by I6L88_RS06350. MetaNetX MNXR26765.